Oxidative Phosphorylation in an organism or community that the file does not name
Subsystem of E. coli iJR904 (bioasp/meneco-pp), a genome-scale metabolic model of an organism or community that the file does not name. It holds 42 reactions.
The model file names no subsystems; reactions are grouped by the subsystem or pathway that their identifiers have in BiGG, VMH, KEGG or MetaCyc, so a group may be only a fragment of its pathway.

reaction | equation | compartment | EC | gene rule | PMID
ATP synthase (four protons for one ATP) (periplasm) | ADP C10H12N5O10P2 [cytosol] + 4 H+ [periplasm] + Phosphate [cytosol] <-> ATP C10H12N5O13P3 [cytosol] + 3 H+ [cytosol] + H2O [cytosol] | several | 3.6.3.14 | - | -
Gamma-butyrobetainyl-CoA: carnitine CoA transferase | Gamma-butyrobetainyl-CoA + L-Carnitine <-> Gamma-butyrobetaine + L-Carnitinyl-CoA | cytosol | 2.8.3.21 | - | -
Carnitine-CoA racemase | L-Carnitinyl-CoA <-> D-carnitinyl-CoA | cytosol | 5.1.1 | - | -
Crotonobetainyl-CoA: carnitine CoA transferase | L-Carnitine + Crotonobetainyl-CoA <-> Crotonobetaine + L-Carnitinyl-CoA | cytosol | 2.8.3.21 | - | -
Carnityl-CoA dehydratse | L-Carnitinyl-CoA <-> H2O + Crotonobetainyl-CoA | cytosol | 4.2.1.149 | - | -
Crotonobetaine-CoA Ligase | ATP C10H12N5O13P3 + Coenzyme A + Crotonobetaine -> ADP C10H12N5O10P2 + Phosphate + Crotonobetainyl-CoA | cytosol | - | - | -
Carnitine-CoA Ligase | ATP C10H12N5O13P3 + Coenzyme A + L-Carnitine -> ADP C10H12N5O10P2 + L-Carnitinyl-CoA + Phosphate | cytosol | - | - | -
Cytochrome oxidase bd (ubiquinol-8: 2 protons) (periplasm) | 2 H+ [cytosol] + 0.5 O2 [cytosol] + Ubiquinol-8 [cytosol] -> H2O [cytosol] + Ubiquinone-8 [cytosol] + 2 H+ [periplasm] | several | - | - | -
Formate dehydrogenase (quinone-8) (periplasm) | Formate [periplasm] + 2 H+ [cytosol] + Ubiquinone-8 [cytosol] -> CO2 [cytosol] + Ubiquinol-8 [cytosol] + H+ [periplasm] | several | - | - | -
Glycerol-3-phosphate dehydrogenase (ubiquinone-8) | Glycerol 3-phosphate + Ubiquinone-8 -> Dihydroxyacetone phosphate + Ubiquinol-8 | cytosol | - | - | -
Glucose dehydrogenase (ubiquinone-8 as acceptor) (periplasm) | glc-D [periplasm] + H2O [periplasm] + Ubiquinone-8 [cytosol] -> D-Gluconate [periplasm] + Ubiquinol-8 [cytosol] + H+ [periplasm] | several | - | - | -
Hydrogenase (ubiquinone-8: 2 protons) (periplasm) | Hydrogen [cytosol] + 2 H+ [cytosol] + Ubiquinone-8 [cytosol] -> Ubiquinol-8 [cytosol] + 2 H+ [periplasm] | several | - | - | -
D-lactate dehydrogenase | lac-D + Ubiquinone-8 -> Pyruvate + Ubiquinol-8 | cytosol | - | - | -
Pyruvate oxidase | H2O + Pyruvate + Ubiquinone-8 -> CO2 + Acetate + Ubiquinol-8 | cytosol | - | - | -
NADH dehydrogenase (ubiquinone-8 & 3 protons) (periplasm) | 4 H+ [cytosol] + Nicotinamide adenine dinucleotide - reduced [cytosol] + Ubiquinone-8 [cytosol] -> Nicotinamide adenine dinucleotide [cytosol] + Ubiquinol-8 [cytosol] + 3 H+ [periplasm] | several | 1.6.5.3 | - | -
NADH dehydrogenase (ubiquinone-8 ) | H+ + Nicotinamide adenine dinucleotide - reduced + Ubiquinone-8 -> Nicotinamide adenine dinucleotide + Ubiquinol-8 | cytosol | - | - | -
NADPH Quinone Reductase (Ubiquinone-8) | H+ + Nicotinamide adenine dinucleotide phosphate - reduced + Ubiquinone-8 -> Nicotinamide adenine dinucleotide phosphate + Ubiquinol-8 | cytosol | - | - | -
NAD transhydrogenase | Nicotinamide adenine dinucleotide + Nicotinamide adenine dinucleotide phosphate - reduced -> Nicotinamide adenine dinucleotide phosphate + Nicotinamide adenine dinucleotide - reduced | cytosol | 1.6.1.1, 1.6.1.2, 1.6.1.3 | - | -
Nitrate reductase (Ubiquinol-8) (periplasm) | 2 H+ [cytosol] + Nitrate [cytosol] + Ubiquinol-8 [cytosol] -> Nitrite [cytosol] + H2O [cytosol] + Ubiquinone-8 [cytosol] + 2 H+ [periplasm] | several | - | - | -
Nitrite Reductase (NADH) | 5 H+ + 3 Nicotinamide adenine dinucleotide - reduced + Nitrite -> 2 H2O + Ammonium + 3 Nicotinamide adenine dinucleotide | cytosol | 1.7.1.15, 1.7.1.4 | - | -
Quinol monooxygenase (Ubiquinol-8) | 2 O2 + Ubiquinol-8 -> 2 H+ + 2 Superoxide anion + Ubiquinone-8 | cytosol | - | - | -
Succinate dehydrogenase (irreversible) | Ubiquinone-8 + Succinate -> Fumarate + Ubiquinol-8 | cytosol | - | - | -
NAD(P) transhydrogenase (periplasm) | 2 H+ [periplasm] + Nicotinamide adenine dinucleotide - reduced [cytosol] + Nicotinamide adenine dinucleotide phosphate [cytosol] -> 2 H+ [cytosol] + Nicotinamide adenine dinucleotide phosphate - reduced [cytosol] + Nicotinamide adenine dinucleotide [cytosol] | several | 1.6.1.1 | - | -
Thioredoxin reductase (NADPH) | H+ + Nicotinamide adenine dinucleotide phosphate - reduced + Oxidized thioredoxin -> Nicotinamide adenine dinucleotide phosphate + Reduced thioredoxin | cytosol | 1.6.4.5, 1.8.1.9 | - | -
Cytochrome oxidase bd (menaquinol-8: 2 protons) (periplasm) | 2 H+ [cytosol] + Menaquinol 8 [cytosol] + 0.5 O2 [cytosol] -> Menaquinone 8 [cytosol] + H2O [cytosol] + 2 H+ [periplasm] | several | - | - | -
Formate Dehydrogenase (menaquinone-8) (periplasm) | Formate [periplasm] + 2 H+ [cytosol] + Menaquinone 8 [cytosol] -> CO2 [cytosol] + Menaquinol 8 [cytosol] + H+ [periplasm] | several | - | - | -
Dimethyl sulfoxide reductase (Menaquinol 8) | Dimethyl sulfoxide + Menaquinol 8 -> Dimethyl sulfide + Menaquinone 8 + H2O | cytosol | - | - | -
Glycerol-3-phosphate dehydrogenase (menaquinone-8) | Glycerol 3-phosphate + Menaquinone 8 -> Menaquinol 8 + Dihydroxyacetone phosphate | cytosol | - | - | -
Dimethyl sulfoxide reductase (Menaquinol 8) (periplasm) | Dimethyl sulfoxide [periplasm] + Menaquinol 8 [cytosol] -> Dimethyl sulfide [periplasm] + Menaquinone 8 [cytosol] + H2O [periplasm] | several | - | - | -
Hydrogenase (menaquinone8: 2 protons) (periplasm) | Hydrogen [cytosol] + 2 H+ [cytosol] + Menaquinone 8 [cytosol] -> Menaquinol 8 [cytosol] + 2 H+ [periplasm] | several | - | - | -
Quinol monooxygenase (menaquinol 8) | Menaquinol 8 + 2 O2 -> 2 H+ + Menaquinone 8 + 2 Superoxide anion | cytosol | - | - | -
NADH dehydrogenase (menaquinone-8 & 0 protons) | H+ + Menaquinone 8 + Nicotinamide adenine dinucleotide - reduced -> Menaquinol 8 + Nicotinamide adenine dinucleotide | cytosol | - | - | -
Trimethylamine N-oxide reductase (menaquinol 8) | H+ + Menaquinol 8 + Trimethylamine N-oxide -> Menaquinone 8 + H2O + Trimethylamine | cytosol | - | - | -
NADH dehydrogenase (menaquinone-8 & 3 protons) (periplasm) | 4 H+ [cytosol] + Menaquinone 8 [cytosol] + Nicotinamide adenine dinucleotide - reduced [cytosol] -> Menaquinol 8 [cytosol] + Nicotinamide adenine dinucleotide [cytosol] + 3 H+ [periplasm] | several | 1.6.5.3 | - | -
Trimethylamine N-oxide reductase (menaquinol 8) (periplasm) | H+ [periplasm] + Menaquinol 8 [cytosol] + Trimethylamine N-oxide [periplasm] -> Menaquinone 8 [cytosol] + Trimethylamine [periplasm] + H2O [periplasm] | several | - | - | -
NADPH Quinone Reductase (Menaquinone-8) | H+ + Menaquinone 8 + Nicotinamide adenine dinucleotide phosphate - reduced -> Nicotinamide adenine dinucleotide phosphate + Menaquinol 8 | cytosol | - | - | -
Dimethyl sulfoxide reductase (Demethylmenaquinol 8) (periplasm) | 2-Demethylmenaquinol 8 [cytosol] + Dimethyl sulfoxide [periplasm] -> Dimethyl sulfide [periplasm] + 2-Demethylmenaquinone 8 [cytosol] + H2O [periplasm] | several | - | - | -
Glycerol-3-phosphate dehydrogenase (demethylmenaquinone-8) | 2-Demethylmenaquinone 8 + Glycerol 3-phosphate -> 2-Demethylmenaquinol 8 + Dihydroxyacetone phosphate | cytosol | 1.1.99.5 | - | -
Trimethylamine N-oxide reductase (demethylmenaquinol 8) | 2-Demethylmenaquinol 8 + H+ + Trimethylamine N-oxide -> H2O + Trimethylamine + 2-Demethylmenaquinone 8 | cytosol | - | - | -
NADH dehydrogenase (demethylmenaquinone-8 & 3 protons) (periplasm) | 2-Demethylmenaquinone 8 [cytosol] + 4 H+ [cytosol] + Nicotinamide adenine dinucleotide - reduced [cytosol] -> 2-Demethylmenaquinol 8 [cytosol] + Nicotinamide adenine dinucleotide [cytosol] + 3 H+ [periplasm] | several | 1.6.5.3 | - | -
Trimethylamine N-oxide reductase (demethylmenaquinol 8) (periplasm) | 2-Demethylmenaquinol 8 [cytosol] + H+ [periplasm] + Trimethylamine N-oxide [periplasm] -> Trimethylamine [periplasm] + 2-Demethylmenaquinone 8 [cytosol] + H2O [periplasm] | several | - | - | -
NADH dehydrogenase (demethylmenaquinone-8 & 0 protons) | 2-Demethylmenaquinone 8 + H+ + Nicotinamide adenine dinucleotide - reduced -> 2-Demethylmenaquinol 8 + Nicotinamide adenine dinucleotide | cytosol | - | - | -